One subsystem of KBase model GCF_000018145.1, a genome-scale metabolic model of Dinoroseobacter shibae DFL 12 = DSM 16493: 36 reactions and 60 genes.
The model file names no subsystems; reactions are grouped by the subsystem or pathway that their identifiers have in BiGG, VMH, KEGG or MetaCyc, so a group may be only a fragment of its pathway.

reaction | equation | compartment | EC | gene rule | PMID
D-xylose transport via ABC system | H2O [cytosol] + ATP [cytosol] + Xylose [extracellular space] => ADP [cytosol] + Phosphate [cytosol] + H+ [cytosol] + Xylose [cytosol] | several | - | DSHI_RS10190 and DSHI_RS10185 and DSHI_RS10195 | -
D-glucosamine transport via PEP:Pyr PTS | Phosphoenolpyruvate [cytosol] + GLUM [extracellular space] <=> Pyruvate [cytosol] + D-Glucosamine phosphate [cytosol] | several | - | DSHI_RS10495 | -
D-fructose transport via PEP:Pyr PTS | Phosphoenolpyruvate [cytosol] + D-Fructose [extracellular space] <=> Pyruvate [cytosol] + D-fructose-1-phosphate [cytosol] | several | - | DSHI_RS10495 | -
mannitol transport via PEP:Pyr PTS | Phosphoenolpyruvate [cytosol] + D-Mannitol [extracellular space] <=> Pyruvate [cytosol] + D-mannitol-1-phosphate [cytosol] | several | - | DSHI_RS10495 | -
maltose transport via PEP:Pyr PTS | Phosphoenolpyruvate [cytosol] + Maltose [extracellular space] <=> Pyruvate [cytosol] + maltose-6-phosphate [cytosol] | several | - | DSHI_RS10495 | -
sucrose transport via PEP:Pyr PTS | Phosphoenolpyruvate [cytosol] + Sucrose [extracellular space] <=> Pyruvate [cytosol] + 6-Phosphosucrose [cytosol] | several | - | DSHI_RS10495 | -
Galactitol transport via PEP:Pyr PTS | Phosphoenolpyruvate [cytosol] + Dulcose [extracellular space] <=> Pyruvate [cytosol] + Galactitol 1-phosphate [cytosol] | several | - | DSHI_RS10495 | -
N-Acetyl-D-glucosamine transport via PEP:Pyr PTS | Phosphoenolpyruvate [cytosol] + N-Acetyl-D-glucosamine [extracellular space] <=> Pyruvate [cytosol] + N-Acetyl-D-glucosamine 6-phosphate [cytosol] | several | - | DSHI_RS10495 | -
arbutin transport via PEP:Pyr PTS | Phosphoenolpyruvate [cytosol] + Ursin [extracellular space] <=> Pyruvate [cytosol] + Arbutin-6P [cytosol] | several | - | DSHI_RS10495 | -
D-sorbitol transport via PEP:Pyr PTS | Phosphoenolpyruvate [cytosol] + Sorbitol [extracellular space] <=> Pyruvate [cytosol] + Sorbitol 6-phosphate [cytosol] | several | - | DSHI_RS10495 | -
D-mannose transport via PEP:Pyr PTS | Phosphoenolpyruvate [cytosol] + D-Mannose [extracellular space] <=> Pyruvate [cytosol] + D-mannose-6-phosphate [cytosol] | several | - | DSHI_RS10495 | -
D-glucose transport via PEP:Pyr PTS | D-Glucose [extracellular space] + Phosphoenolpyruvate [cytosol] <=> Pyruvate [cytosol] + D-glucose-6-phosphate [cytosol] | several | - | DSHI_RS10495 | -
trehalose transport via PEP:Pyr PTS | Phosphoenolpyruvate [cytosol] + TRHL [extracellular space] <=> Pyruvate [cytosol] + Trehalose 6-phosphate [cytosol] | several | - | DSHI_RS10495 | -
ATP phosphohydrolase (glycerol-3-phosphate-importing) | H2O [cytosol] + ATP [cytosol] + Glycerol-3-phosphate [extracellular space] => ADP [cytosol] + Phosphate [cytosol] + H+ [cytosol] + Glycerol-3-phosphate [cytosol] | several | 3.6.3.20, 7.6.2.j | (DSHI_RS15865 and DSHI_RS13110 and DSHI_RS07210 and DSHI_RS10280 and DSHI_RS15860) or DSHI_RS10265 or DSHI_RS10275 or (DSHI_RS10270 and DSHI_RS15855 and DSHI_RS15870) | -
Na+/glutamate symport | L-Glutamate [extracellular space] + Na+ [extracellular space] <=> L-Glutamate [cytosol] + Na+ [cytosol] | several | - | DSHI_RS06430 | -
nonpolar-amino-acid-transporting ATPase | H2O [cytosol] + ATP [cytosol] + L-Leucine [extracellular space] => ADP [cytosol] + Phosphate [cytosol] + H+ [cytosol] + L-Leucine [cytosol] | several | 3.6.3.22 | (DSHI_RS10090 and DSHI_RS07740 and DSHI_RS18835) or (DSHI_RS18815 and DSHI_RS07750 and DSHI_RS10075) or (DSHI_RS10080 and DSHI_RS07725 and DSHI_RS04405) or (DSHI_RS07745 and DSHI_RS10095) or (DSHI_RS18820 and DSHI_RS10085 and DSHI_RS04410 and DSHI_RS07730) | -
arginine/ornithine antiporter | L-Arginine [extracellular space] + Ornithine [cytosol] <=> L-Arginine [cytosol] + Ornithine [extracellular space] | several | - | DSHI_RS02205 and DSHI_RS03865 | -
ATP phosphohydrolase (polar-amino-acid-importing) | H2O [cytosol] + ATP [cytosol] + L-Histidine [extracellular space] => ADP [cytosol] + Phosphate [cytosol] + H+ [cytosol] + L-Histidine [cytosol] | several | 3.6.3.21 | DSHI_RS11290 or DSHI_RS11305 | -
ethanesulfonate transport via ABC system | H2O [cytosol] + ATP [cytosol] + ethanesulfonate [extracellular space] => ADP [cytosol] + Phosphate [cytosol] + H+ [cytosol] + ethanesulfonate [cytosol] | several | - | DSHI_RS13550 | -
ATP phosphohydrolase (taurine-importing) | H2O [cytosol] + ATP [cytosol] + Taurine [extracellular space] => ADP [cytosol] + Phosphate [cytosol] + H+ [cytosol] + Taurine [cytosol] | several | 3.6.3.36, 3.A.1.17.- | DSHI_RS13550 or (DSHI_RS05990 and DSHI_RS21020 and DSHI_RS12920 and DSHI_RS02505 and DSHI_RS07400) or (DSHI_RS10405 and DSHI_RS21575) | -
spermidine transport via ABC system | H2O [cytosol] + ATP [cytosol] + Spermidine [extracellular space] => ADP [cytosol] + Phosphate [cytosol] + H+ [cytosol] + Spermidine [cytosol] | several | 3.6.3.31 | DSHI_RS08130 and DSHI_RS05390 and DSHI_RS08125 and DSHI_RS05395 and DSHI_RS08135 and DSHI_RS11825 and DSHI_RS05400 | -
putrescine transport via ABC system | H2O [cytosol] + ATP [cytosol] + Putrescine [extracellular space] => ADP [cytosol] + Phosphate [cytosol] + H+ [cytosol] + Putrescine [cytosol] | several | 3.6.3.31 | DSHI_RS08130 and DSHI_RS05390 and DSHI_RS08125 and DSHI_RS05395 and DSHI_RS08135 and DSHI_RS11825 and DSHI_RS05400 | -
L-arabinose transport via ABC system | H2O [cytosol] + ATP [cytosol] + L-Arabinose [extracellular space] => ADP [cytosol] + Phosphate [cytosol] + H+ [cytosol] + L-Arabinose [cytosol] | several | - | DSHI_RS15925 | -
ATP phosphohydrolase (disaccharide-importing) | H2O [cytosol] + ATP [cytosol] + Amylotriose [extracellular space] => ADP [cytosol] + Phosphate [cytosol] + H+ [cytosol] + Amylotriose [cytosol] | several | 3.6.3.18 | DSHI_RS10790 and DSHI_RS15925 and DSHI_RS07205 | -
Maltose-ABC transport | H2O [cytosol] + ATP [cytosol] + Maltose [extracellular space] => ADP [cytosol] + Phosphate [cytosol] + H+ [cytosol] + Maltose [cytosol] | several | 3.6.3.18, 3.6.3.19, 3.A.1.1.- | (DSHI_RS15925 and DSHI_RS10790) or DSHI_RS15925 or DSHI_RS07205 | -
Isethionate transport via ABC system | H2O [cytosol] + ATP [cytosol] + Isethionate [extracellular space] => ADP [cytosol] + Phosphate [cytosol] + H+ [cytosol] + Isethionate [cytosol] | several | - | DSHI_RS13550 | -
butanesulfonate transport via ABC system | H2O [cytosol] + ATP [cytosol] + butanesulfonate [extracellular space] => ADP [cytosol] + Phosphate [cytosol] + H+ [cytosol] + butanesulfonate [cytosol] | several | - | DSHI_RS13550 | -
Glycine betaine transport via ABC system | H2O [cytosol] + ATP [cytosol] + BET [extracellular space] => ADP [cytosol] + Phosphate [cytosol] + H+ [cytosol] + BET [cytosol] | several | 3.A.1.12.- | DSHI_RS07320 or DSHI_RS07325 | -
nonpolar-amino-acid-transporting ATPase | H2O [cytosol] + ATP [cytosol] + L-Proline [extracellular space] => ADP [cytosol] + Phosphate [cytosol] + H+ [cytosol] + L-Proline [cytosol] | several | 3.6.3.22 | DSHI_RS07320 or DSHI_RS07325 | -
monosaccharide-transporting ATPase | H2O [cytosol] + ATP [cytosol] + D-Ribose [extracellular space] => ADP [cytosol] + Phosphate [cytosol] + H+ [cytosol] + D-Ribose [cytosol] | several | 3.6.3.17 | DSHI_RS02690 and DSHI_RS02685 and DSHI_RS07250 and DSHI_RS02680 and DSHI_RS02625 and DSHI_RS07255 | -
sulfoacetate transport via ABC system | H2O [cytosol] + ATP [cytosol] + Sulfoacetate [extracellular space] => ADP [cytosol] + Phosphate [cytosol] + H+ [cytosol] + Sulfoacetate [cytosol] | several | - | DSHI_RS13550 | -
maltohexaose transport via ABC system | H2O [cytosol] + ATP [cytosol] + Maltohexaose [extracellular space] => ADP [cytosol] + Phosphate [cytosol] + H+ [cytosol] + Maltohexaose [cytosol] | several | - | DSHI_RS07205 or (DSHI_RS15925 and DSHI_RS10790) | -
nonpolar-amino-acid-transporting ATPase | H2O [cytosol] + ATP [cytosol] + L-Isoleucine [extracellular space] => ADP [cytosol] + Phosphate [cytosol] + H+ [cytosol] + L-Isoleucine [cytosol] | several | 3.6.3.22 | (DSHI_RS10090 and DSHI_RS07740 and DSHI_RS18835) or (DSHI_RS18815 and DSHI_RS07750 and DSHI_RS10075) or (DSHI_RS10080 and DSHI_RS07725 and DSHI_RS04405) or (DSHI_RS07745 and DSHI_RS10095) or (DSHI_RS18820 and DSHI_RS10085 and DSHI_RS04410 and DSHI_RS07730) | -
methanesulfonate transport via ABC system | H2O [cytosol] + ATP [cytosol] + methanesulfonate [extracellular space] => ADP [cytosol] + Phosphate [cytosol] + H+ [cytosol] + methanesulfonate [cytosol] | several | - | DSHI_RS13550 | -
nonpolar-amino-acid-transporting ATPase | H2O [cytosol] + ATP [cytosol] + L-Valine [extracellular space] => ADP [cytosol] + Phosphate [cytosol] + H+ [cytosol] + L-Valine [cytosol] | several | 3.6.3.22 | (DSHI_RS10090 and DSHI_RS07740 and DSHI_RS18835) or (DSHI_RS10075 and DSHI_RS07750 and DSHI_RS18815) or (DSHI_RS10080 and DSHI_RS07725 and DSHI_RS04405) or (DSHI_RS07745 and DSHI_RS10095) or (DSHI_RS18820 and DSHI_RS10085 and DSHI_RS04410 and DSHI_RS07730) | -
D-Glucose-ABC transport | H2O [cytosol] + ATP [cytosol] + D-Glucose [extracellular space] => ADP [cytosol] + Phosphate [cytosol] + D-Glucose [cytosol] + H+ [cytosol] | several | 7.5.2.- | DSHI_RS15925 | -

Subsystem: Transport, Inner Membrane